One subsystem of ModelinRefCondition_mgdg161_c (bgoli/cbmpy-dev), a genome-scale metabolic model of an organism or community that the file does not name: 7 reactions.
The model file names no subsystems; reactions are grouped by the subsystem or pathway that their identifiers have in BiGG, VMH, KEGG or MetaCyc, so a group may be only a fragment of its pathway.

- NADP+ + Isocitrate -> CO2 + NADPH + 2-Oxoglutarate in the cytosol. isocitrate dehydrogenase (NADP), no gene assigned.
- 2-Oxoglutarate + H+ -> CO2 + Succinic semialdehyde in the cytosol. 2 oxoglutarate decarboxylase (EC 4.1.1.71), no gene assigned.
- Succinate [cytosol] + FAD [cytosol] <-> FADH2 [extracellular space] + Fumarate [cytosol]. Succinate dehydrogenase (EC 1.3.5.1), no gene assigned.
- H2O + Fumarate <-> L-Malate in the cytosol. fumarase (EC 4.2.1.2), no gene assigned.
- NAD+ + L-Malate <-> H+ + NADH + Oxaloacetate in the cytosol. malate dehydrogenase (EC 1.1.1.299, 1.1.1.37), no gene assigned.
- H2O + Acetyl-CoA + Oxaloacetate -> H+ + CoA + Citrate in the cytosol. citrate synthase (EC 2.3.3.1, 2.3.3.16, 2.3.3.3), no gene assigned.
- ATP + CoA + Succinate <-> ADP + Phosphate + Succinyl-CoA in the cytosol. succinyl-CoA synthetase (ADP-forming) (EC 6.2.1.5), no gene assigned.

Subsystem: Citric Acid Cycle